One subsystem of Path2Models BMID000000140815, a genome-scale metabolic model of Haemophilus influenzae (strain 86-028NP): 6 reactions and 11 genes.
The model assigns no subsystems; reactions are grouped by the KEGG pathway of their KEGG reaction, so a group may be only a fragment of its pathway. Arrows are two-way because the pipeline did not curate directions.

1. UDP-N-acetylmuramoyl-L-alanine:D-glutamate ligase(ADP-forming), EC 6.3.2.9
   H(+) + ADP + phosphate + UDP-N-acetylmuramoyl-L-alanyl-D-glutamate(4-) ⇌ UDP-N-acetylmuramoyl-L-alaninate(3-) + ATP + D-glutamate  (intracellular)
   Genes: NTHI1303 or MetaCyc_GJ89_1217_MONOMER

2. glutamate racemase, EC 5.1.1.3
   L-glutamate ⇌ D-glutamate  (intracellular)
   Genes: NTHI2050 or MetaCyc_GJ89_1895_MONOMER

3. UDP-N-acetylmuramate:L-alanine ligase (ADP-forming), EC 6.3.2.8
   H(+) + UDP-N-acetylmuramoyl-L-alaninate(3-) + ADP + phosphate ⇌ ATP + L-alanine zwitterion + UDP-N-acetyl-alpha-D-muramate  (intracellular)
   Genes: NTHI1307 or MetaCyc_GJ89_1220_MONOMER

4. L-Glutamine amidohydrolase, EC 1.4.1.13, 1.4.7.1, 3.5.1.2, 3.5.1.38, 4.3.3.6, 6.3.5.4, 6.3.5.5
   H2O + L-glutamine zwitterion ⇌ NH4(+) + L-glutamate  (intracellular)
   Genes: NTHI1036 or MetaCyc_GJ89_1798_MONOMER

5. L-Glutamate:NADP+ oxidoreductase (deaminating), EC 1.4.1.13, 1.4.1.2, 1.4.1.3, 1.4.1.4
   H2O + NADP(+) + L-glutamate ⇌ H(+) + NH4(+) + 2-oxoglutarate + NADPH  (intracellular)
   Genes: NTHI0283 or NTHI1423 or MetaCyc_GJ89_266_MONOMER

6. L-glutamate:NAD+ oxidoreductase (deaminating), EC 1.4.1.2, 1.4.1.3, 1.4.1.4
   H2O + NAD(+) + L-glutamate ⇌ H(+) + NADH(2-) + NH4(+) + 2-oxoglutarate  (intracellular)
   Genes: NTHI0283 or NTHI1423

Genes: NTHI0283, NTHI1423, MetaCyc_GJ89_266_MONOMER, NTHI1307, MetaCyc_GJ89_1220_MONOMER, NTHI1303, MetaCyc_GJ89_1217_MONOMER, NTHI2050, MetaCyc_GJ89_1895_MONOMER, NTHI1036, MetaCyc_GJ89_1798_MONOMER

Subsystem: D-Glutamine and D-glutamate metabolism